Terpenoid backbone biosynthesis in Streptococcus agalactiae GB00914
Subsystem of AGORA2 Streptococcus agalactiae GB00914, a genome-scale metabolic model of Streptococcus agalactiae GB00914, version 2.01. It holds 9 reactions and 7 genes.

1. geranylgeranyltranstransferase, EC 2.5.1.81
   2-trans,6-trans,10-trans-geranylgeranyl diphosphate(3-) + Isopentenyl diphosphate → all-trans-Pentaprenyl diphosphate + Diphosphate  (cytosol)
   Genes: SAG0357_RS119500

2. trans-pentaprenyltranstransferase, EC 2.5.1.90
   Isopentenyl diphosphate + all-trans-Pentaprenyl diphosphate → all-trans-Hexaprenyl diphosphate + Diphosphate  (cytosol)
   Genes: SAG0357_RS119500

3. trans-hexaprenyltranstransferase, EC 2.5.1.30
   all-trans-Hexaprenyl diphosphate + Isopentenyl diphosphate → all-trans-Heptaprenyl diphosphate + Diphosphate  (cytosol)
   Genes: SAG0357_RS119500 and unknown gene

4. all-trans-Heptaprenyltransferase, EC 2.5.1.90
   all-trans-Heptaprenyl diphosphate + Isopentenyl diphosphate → all-trans-Octaprenyl diphosphate + Diphosphate  (cytosol)

5. dimethylallyl-diphosphate:leachianone-G 2-dimethylallyltransferase
   Dimethylallyl diphosphate + Leachianone G ⇌ Diphosphate + Sophoraflavanone G  (cytosol)
   Genes: SAG0357_RS119970

6. 2-C-methyl-D-erythritol 4-phosphate cytidylyltransferase, EC 2.7.7.60
   2-C-methyl-D-erythritol 4-phosphate + CTP + H+ → 4-(cytidine 5-diphospho)-2-C-methyl-D-erythritol + Diphosphate  (cytosol)
   Genes: SAG0357_RS111305 or WP_001865311.1

7. 4-(cytidine 5-diphospho)-2-C-methyl-D-erythritol kinase, EC 2.7.1.148
   4-(cytidine 5-diphospho)-2-C-methyl-D-erythritol + ATP → 2-phospho-4-(cytidine 5-diphospho)-2-C-methyl-D-erythritol + ADP + H+  (cytosol)
   Genes: SAG0357_RS114910

8. dimethylallyl-diphosphate:naringenin 8-dimethylallyltransferase
   Dimethylallyl diphosphate + Naringenin ⇌ Flavaprenin + Diphosphate  (cytosol)
   Genes: WP_000174553.1

9. S-prenyl-L-cysteine:oxygen oxidoreductase
   H2O + O2 + Prenyl-L-cysteine → L-cysteine + Hydrogen peroxide + Prenal  (cytosol)
   Genes: WP_000438899.1

Genes: SAG0357_RS114910, SAG0357_RS119500, SAG0357_RS119970, SAG0357_RS111305, WP_001865311.1, WP_000174553.1, WP_000438899.1